Methanosarcina barkeri MS_GCF_000970025.1.seed (wupeng1998/PEAR): Terpenoid backbone biosynthesis
Organism: Methanosarcina barkeri MS
10 reactions and 4 genes.
The model file names no subsystems; reactions are grouped by the subsystem or pathway that their identifiers have in BiGG, VMH, KEGG or MetaCyc, so a group may be only a fragment of its pathway.

reaction | equation | compartment | EC | gene rule | PMID
(R)-Mevalonate:NADP+ oxidoreductase (CoA acylating) | 2 NADPH + 2 H+ + HMG-CoA => 2 NADP + CoA + Mevalonic acid | cytosol | 1.1.1.34 | hmgA | -
ATP:(R)-mevalonate 5-phosphotransferase | ATP + Mevalonic acid => ADP + H+ + 5-phosphomevalonate | cytosol | 2.7.1.36 | MSBRM_RS02560 | -
rxn40324_c0 | ATP + 5-phosphomevalonate => Isopentenyl phosphate + ADP + Phosphate + CO2 | cytosol | 4.1.1.99 | - | -
isopentenyl phosphate kinase | ATP + H+ + Isopentenyl phosphate => ADP + Isopentenyldiphosphate | cytosol | 2.7.4.-, 2.7.4.26 | - | -
trans,trans-Farnesyl-diphosphate:isopentenyl-diphosphate farnesyltranstransferase | Isopentenyldiphosphate + Farnesyldiphosphate => PPi + H+ + Geranylgeranyl diphosphate | cytosol | 2.5.1.29 | MSBRM_RS02580 | -
Isopentenyl-diphosphate delta3-delta2-isomerase | Isopentenyldiphosphate <=> DMAPP | cytosol | 5.3.3.2 | fni | -
Dimethylallyl-diphosphate:isopentenyl-diphosphate | Isopentenyldiphosphate + DMAPP => Geranyldiphosphate + PPi + H+ | cytosol | 2.5.1.1 | - | -
Geranyl-diphosphate:isopentenyl-diphosphate geranyltrans-transferase | Isopentenyldiphosphate + Geranyldiphosphate => PPi + H+ + Farnesyldiphosphate | cytosol | 2.5.1.10 | - | -
(2E,6E)-farnesyl-diphosphate:isopentenyl-diphosphate farnesyltranstransferase (adding 5 isopentenyl units) | 5 Isopentenyldiphosphate + Farnesyldiphosphate => 5 PPi + 5 H+ + Farnesylfarnesylgeraniol | cytosol | 2.5.1.90 | - | -
(2E,6E)-farnesyl-diphosphate:isopentenyl-diphosphate cistransferase (adding 8 isopentenyl units) | 7 Isopentenyldiphosphate + trans,trans,cis-Geranylgeranyl diphosphate => 7 PPi + 7 H+ + Bactoprenyl diphosphate | cytosol | 2.5.1.31 | - | -

Genes: MSBRM_RS02580, fni, hmgA, MSBRM_RS02560